One subsystem of AGORA2 Escherichia coli HM26, a genome-scale metabolic model of Escherichia coli HM26, version 2.01: 185 reactions and 5 genes.

1. 1-hydroxy S-ibuprofen beta-glucuronidase
   1-hydroxy S-ibuprofen-glucuronide + H2O => 1-hydroxy S-ibuprofen + D-glucuronate + H+  (cytosol)
   Genes: 1308540.3.522_56.peg

2. 1-OH-midazolam-glucuronide beta-glucuronidase
   1-OH-midazolam-glucuronide + H2O => 1-OH-midazolam + D-glucuronate  (cytosol)
   Genes: 1308540.3.522_56.peg

3. 2-hydroxy-atorvastatin-acyl-glucuronide beta-glucuronidase
   2-hydroxy-atorvastatin-acyl-glucuronide + H2O => 2-hydroxy-atorvastatin-acid / ortho-hydroxy-atorvastatin acid + D-glucuronate + H+  (cytosol)
   Genes: 1308540.3.522_56.peg

4. 2-hydroxy-atorvastatin-lactone-glucuronide beta-glucuronidase
   2-hydroxy-atorvastatin-lactone-glucuronide + H2O => 2-hydroxy-atorvastatin-lactone / ortho-hydroxy-atorvastatin lactone + D-glucuronate  (cytosol)
   Genes: 1308540.3.522_56.peg

5. 2-hydroxy-S-ibuprofen beta-glucuronidase
   2-hydroxy S-ibuprofen-glucuronide + H2O => 2-hydroxy-S-ibuprofen + D-glucuronate + H+  (cytosol)
   Genes: 1308540.3.522_56.peg

6. 2-Hydroxy Carbamazepine Glucuronide beta-glucuronidase
   2-Hydroxy Carbamazepine Glucuronide + H2O => 2-Hydroxycarbamazepine + D-glucuronate  (cytosol)
   Genes: 1308540.3.522_56.peg

7. 2-Hydroxymetronidazole Glucuronide beta-glucuronidase
   2-Hydroxymetronidazole Glucuronide + H2O => 2-Hydroxymetronidazole + D-glucuronate  (cytosol)
   Genes: 1308540.3.522_56.peg

8. 3-hydroxy S-ibuprofen beta-glucuronidase
   3-hydroxy S-ibuprofen-glucuronide + H2O => 3-hydroxy S-ibuprofen + D-glucuronate + H+  (cytosol)
   Genes: 1308540.3.522_56.peg

9. 3-Hydroxy Carbamazepine Glucuronide beta-glucuronidase
   3-Hydroxy Carbamazepine Glucuronide + H2O => 3-Hydroxycarbamazepine + D-glucuronate  (cytosol)
   Genes: 1308540.3.522_56.peg

10. 3-Hydroxydesloratadine Glucuronide beta-glucuronidase
   3-Hydroxydesloratadine Glucuronide + H2O => 3-Hydroxydesloratadine + D-glucuronate  (cytosol)
   Genes: 1308540.3.522_56.peg

11. 3-Hydroxy N-Desethylamiodarone Glucuronide (3-Hydroxy_MDEA_Glc) (M15) beta-glucuronidase
   3-Hydroxy N-Desethylamiodarone Glucuronide (3-Hydroxy_MDEA_Glc) (M15) + H2O => 3-Hydroxy N-Desethylamiodarone (3-Hydroxy_MDEA) (M8) + D-glucuronate  (cytosol)
   Genes: 1308540.3.522_56.peg

12. 3-Hydroxymorphinan O-Glucuronide beta-glucuronidase
   3-Hydroxymorphinan O-Glucuronide + H2O => 3-Hydroxymorphinan + D-glucuronate  (cytosol)
   Genes: 1308540.3.522_56.peg

13. 4-Dehydroxytempol 1-O-Glucuronide beta-glucuronidase
   4-Dehydroxytempol 1-O-Glucuronide + H2O => 4-Dehydroxytempol + D-glucuronate + H+  (cytosol)
   Genes: 1308540.3.522_56.peg

14. 4-OH-midazolam-glucuronide beta-glucuronidase
   4-OH-midazolam-glucuronide + H2O => 4-OH-midazolam + D-glucuronate  (cytosol)
   Genes: 1308540.3.522_56.peg

15. 4-Hydroxydiclofenac Glucuronide beta-glucuronidase
   4-Hydroxydiclofenac Glucuronide + H2O => 4-Hydroxydiclofenac + D-glucuronate + H+  (cytosol)
   Genes: 1308540.3.522_56.peg

16. 4-Hydroxybenzyl Ketoprofen Glucuronide beta-glucuronidase
   4-Hydroxybenzyl Ketoprofen Glucuronide + H2O => 4-Hydroxybenzyl Ketoprofen + D-glucuronate + H+  (cytosol)
   Genes: 1308540.3.522_56.peg

17. 4-Hydroxy Levamisole Glucuronide beta-glucuronidase
   4-Hydroxy Levamisole Glucuronide + H2O => 4-Hydroxy Levamisole (M1) + D-glucuronate  (cytosol)
   Genes: 1308540.3.522_56.peg

18. 4-Hydroxymethamphetamine Glucuronide beta-glucuronidase
   4-Hydroxymethamphetamine Glucuronide + H2O => 4-Hydroxymethamphetamine + D-glucuronate + H+  (cytosol)
   Genes: 1308540.3.522_56.peg

19. 4-Hydroxypropranolol Glucuronide beta-glucuronidase
   4-Hydroxypropranolol Glucuronide + H2O => 4-Hydroxypropanolol + D-glucuronate  (cytosol)
   Genes: 1308540.3.522_56.peg

20. 4-Hydroxy Triazolam Glucuronide beta-glucuronidase
   4-Hydroxy Triazolam Glucuronide + H2O => 4-Hydroxytriazolam + D-glucuronate  (cytosol)
   Genes: 1308540.3.522_56.peg

21. 4-Hydroxyvoriconazole Glucuronide beta-glucuronidase
   4-Hydroxyvoriconazole Glucuronide + H2O => 4-Hydroxyvoriconazole + D-glucuronate + H+  (cytosol)
   Genes: 1308540.3.522_56.peg

22. Dihydrouracil Dehydrogenase (NADP) (5,6-dihydro-fluorouracil)
   5,6-Dihydro-5-fluorouracil + NADP+ <=> 5-Fluorouracil + H+ + NADPH  (cytosol)
   Genes: 1308540.3.1062_36.peg

23. 5-hydroxy-fluvastatin-glucuronide beta-glucuronidase
   5-hydroxy-fluvastatin-glucuronide + H2O => 5-hydroxy-fluvastatin + D-glucuronate  (cytosol)
   Genes: 1308540.3.522_56.peg

24. 5-Hydroxy-Sulfapyridine-O-Glucuronide beta-glucuronidase
   5-Hydroxy-Sulfapyridine-O-Glucuronide + H2O => 5-Hydroxy-Sulfapyridine + D-glucuronate + H+  (cytosol)
   Genes: 1308540.3.522_56.peg

25. 6-beta-OH-gliclazide-glucuronide beta-glucuronidase
   6-beta-OH-gliclazide-glucuronide + H2O => 6-beta-OH-gliclazide + D-glucuronate  (cytosol)
   Genes: 1308540.3.522_56.peg

26. 6-hydroxy-fluvastatin-glucuronide beta-glucuronidase
   6-hydroxy-fluvastatin-glucuronide + H2O => 6-hydroxy-fluvastatin + D-glucuronate  (cytosol)
   Genes: 1308540.3.522_56.peg

27. 7-beta-OH-gliclazide beta-glucuronidase
   7-beta-OH-gliclazide-glucuronide + H2O => 7-beta-OH-gliclazide + D-glucuronate  (cytosol)
   Genes: 1308540.3.522_56.peg

28. 7-hydroxy-Efavirenz Glucuronide beta-glucuronidase
   7-hydroxy-Efavirenz Glucuronide + H2O => 7-hydroxy-Efavirenz + D-glucuronate + H+  (cytosol)
   Genes: 1308540.3.522_56.peg

29. 8 14-Dihydroxyefavirenz Glucuronide beta-glucuronidase
   8,14-Dihydroxyefavirenz Glucuronide + H2O => 8,14-Dihydroxyefavirenz + D-glucuronate + H+  (cytosol)
   Genes: 1308540.3.522_56.peg

30. 8-hydroxy-Efavirenz Glucuronide beta-glucuronidase
   8-hydroxy-Efavirenz Glucuronide + H2O => 8-hydroxy-Efavirenz + D-glucuronate + H+  (cytosol)
   Genes: 1308540.3.522_56.peg

31. 5-aminosalicylic acid acetylation
   5-Aminosalicylic Acid (Mesalamine) + Acetyl-CoA => N-Acetyl-5-Aminosalicylic Acid + CoA  (cytosol)
   Genes: 1308540.3.4079_48.peg or 1308540.3.4975_48.peg

32. Acetaminophen glucuronide beta-glucuronidase
   Acetaminophen glucuronide + H2O => acetaminophen/ paracetamol + D-glucuronate  (cytosol)
   Genes: 1308540.3.522_56.peg

33. Acetaminophen Glucuronide beta-glucuronidase
   Acetaminophen Glucuronide + H2O => acetaminophen/ paracetamol + D-glucuronate  (cytosol)
   Genes: 1308540.3.522_56.peg

34. Acetyl 4-Aminobenzoylglycine Glucuronide beta-glucuronidase
   Acetyl 4-Aminobenzoylglycine Glucuronide + H2O => Acetyl 4-Aminobenzoylglycine + D-glucuronate  (cytosol)
   Genes: 1308540.3.522_56.peg

35. Glycerone Phosphate Phosphohydrolase (Fostamatinib), periplasmatic
   O2 [periplasm] + R788 (Fostamatinib) [periplasm] => CO2 [periplasm] + H+ [cytosol] + phosphate [cytosol] + R406 [periplasm]

36. 4-Hydroxyalprazolam Glucuronide beta-glucuronidase
   4-Hydroxyalprazolam Glucuronide + H2O => 4-Hydroxyalprazolam + D-glucuronate  (cytosol)
   Genes: 1308540.3.522_56.peg

37. Alpha-Hydroxyalprazolam Glucuronide beta-glucuronidase
   Alpha-Hydroxyalprazolam Glucuronide + H2O => Alpha-Hydroxyalprazolam + D-glucuronate  (cytosol)
   Genes: 1308540.3.522_56.peg

38. Desmethylalfentanil Glucuronide (AM14 Glucuronide) beta-glucuronidase
   Desmethylalfentanil Glucuronide (AM14 Glucuronide) + H2O => Desmethylalfentanil (AM14) + D-glucuronate + H+  (cytosol)
   Genes: 1308540.3.522_56.peg

39. AM1c-glucuronide (cyclosporine) beta-glucuronidase
   AM1c-glucuronide (cyclosporine) + H2O => AM1c (cyclosporine) + D-glucuronate  (cytosol)
   Genes: 1308540.3.522_56.peg

40. N-(4-Hydroxyphenyl)Propanamide Glucuronide (AM5 Glucuronide) beta-glucuronidase
   N-(4-Hydroxyphenyl)Propanamide Glucuronide (AM5 Glucuronide) + H2O => N-(4-Hydroxyphenyl)Propanamide (AM5) + D-glucuronate + H+  (cytosol)
   Genes: 1308540.3.522_56.peg

41. Desmethylnoralfentanil Glucuronide (AM6 Glucuronide) beta-glucuronidase
   Desmethylnoralfentanil Glucuronide (AM6 Glucuronide) + H2O => Desmethylnoralfentanil (AM6) + D-glucuronate + H+  (cytosol)
   Genes: 1308540.3.522_56.peg

42. Carboxylamiodarone Glucuronide (M19) beta-glucuronidase
   Carboxylamiodarone Glucuronide (M19) + H2O => Carboxylamiodarone (M12) + D-glucuronate + H+  (cytosol)
   Genes: 1308540.3.522_56.peg

43. Amiodarone Glucuronide (M16) beta-glucuronidase
   Amiodarone Glucuronide (M16) + H2O => Amiodarone + D-glucuronate + H+  (cytosol)
   Genes: 1308540.3.522_56.peg

44. Amantadine M6 Glucuronide beta-glucuronidase
   Amantadine M6 Glucuronide + H2O => Oxidation Product Of M3 M6 + D-glucuronate  (cytosol)
   Genes: 1308540.3.522_56.peg

45. 4-Aminobenzoylglycine Glucuronide beta-glucuronidase
   4-Aminobenzoylglycine Glucuronide + H2O => 4-Aminobenzoylglycine + D-glucuronate  (cytosol)
   Genes: 1308540.3.522_56.peg

46. atorvastatin-acyl-glucuronide / G2 beta-glucuronidase
   atorvastatin-acyl-glucuronide / G2 => atorvastatin-lactone + D-glucuronate  (cytosol)
   Genes: 1308540.3.522_56.peg

47. atorvastatin-ether-glucuronide -G1 beta-glucuronidase
   atorvastatin-ether-glucuronide -G1 + 2 H2O => atorvastatin-acid + 2 D-glucuronate  (cytosol)
   Genes: 1308540.3.522_56.peg

48. atorvastatin-lactone-ether-glucuronide / G3 beta-glucuronidase
   atorvastatin-lactone-ether-glucuronide / G3 + H2O => atorvastatin-lactone + D-glucuronate  (cytosol)
   Genes: 1308540.3.522_56.peg

49. Bis-(P-Hydroxy-Phenyl)-Pyridyl-2-Methane Glucuronide beta-glucuronidase
   Bis-(P-Hydroxy-Phenyl)-Pyridyl-2-Methane Glucuronide + H2O => (Bis-(P-Hydroxyphenyl)-Pyridyl-2-Methane + D-glucuronate + H+  (cytosol)
   Genes: 1308540.3.522_56.peg

50. BILR M10 beta-glucuronidase
   BILR M10 + H2O => BILR 355 + D-glucuronate + H+  (cytosol)
   Genes: 1308540.3.522_56.peg

51. BILR M12 beta-glucuronidase
   BILR M12 + H2O => BILR M7 + D-glucuronate + H+  (cytosol)
   Genes: 1308540.3.522_56.peg

52. BILR M15 beta-glucuronidase
   BILR M15 + H2O => BILR M14 + D-glucuronate + H+  (cytosol)
   Genes: 1308540.3.522_56.peg

53. BILR M16 beta-glucuronidase
   BILR M16 + H2O => BILR 355 + D-glucuronate + H+  (cytosol)
   Genes: 1308540.3.522_56.peg

54. Bosentan Glucuronide beta-glucuronidase
   Bosentan Glucuronide + H2O => Bosentan + D-glucuronate + H+  (cytosol)
   Genes: 1308540.3.522_56.peg

55. Benzoic Acid Glucuronide beta-glucuronidase
   Benzoic Acid Glucuronide + H2O => benzoate + D-glucuronate + H+  (cytosol)
   Genes: 1308540.3.522_56.peg

56. Chloramphenicol Microbiota nitroreduction, periplasmatic
   Chloramphenicol [periplasm] + H+ [cytosol] + NADPH [cytosol] <=> H2O [cytosol] + NADP+ [cytosol] + Nitrosochloramphenicol [periplasm]

57. S-carboxy ibuprofen beta-glucuronidase
   S-carboxy ibuprofen glucuronide + H2O => S-carboxy ibuprofen + D-glucuronate + H+  (cytosol)
   Genes: 1308540.3.522_56.peg

58. Carbamazepine Glucuronide beta-glucuronidase
   Carbamazepine Glucuronide + H2O => Carbamazepine + D-glucuronate  (cytosol)
   Genes: 1308540.3.522_56.peg

59. Cytochrome Cbb3 oxidase (Ubiquinol), periplasmatic
   4 H+ [cytosol] + 0.5 O2 [cytosol] + Ubiquinol-8 [cytosol] => H2O [cytosol] + 4 H+ [periplasm] + Ubiquinone-8 [cytosol]

60. CD6168 Glucuronide beta-glucuronidase
   CD6168 Glucuronide + H2O => CD6168 + D-glucuronate + 2 H+  (cytosol)
   Genes: 1308540.3.522_56.peg

61. Chloramphenicol 3-Glucuronide beta-glucuronidase
   Chloramphenicol 3-Glucuronide + H2O => Chloramphenicol + D-glucuronate  (cytosol)
   Genes: 1308540.3.522_56.peg

62. Carboxycelecoxib Glucuronide beta-glucuronidase
   Carboxycelecoxib Glucuronide + H2O => Carboxycelecoxib + D-glucuronate + H+  (cytosol)
   Genes: 1308540.3.522_56.peg

63. Celecoxib Glucuronide beta-glucuronidase
   Celecoxib Glucuronide + H2O => Celecoxib + D-glucuronate  (cytosol)
   Genes: 1308540.3.522_56.peg

64. Clopidogrel Acyl-Beta-D-Glucuronide beta-glucuronidase
   Clopidogrel Acyl-Beta-D-Glucuronide + H2O => Clopidogrel Carboxylic Acid + D-glucuronate  (cytosol)
   Genes: 1308540.3.522_56.peg

65. cerivastatin-M1-glucuronide beta-glucuronidase
   cerivastatin-M1-glucuronide + H2O => cerivastatin-M1 + D-glucuronate  (cytosol)
   Genes: 1308540.3.522_56.peg

66. cerivastatin-M23-glucuronide beta-glucuronidase
   cerivastatin-M23-glucuronide + H2O => cerivastatin-M23 + D-glucuronate  (cytosol)
   Genes: 1308540.3.522_56.peg

67. Clonazepam Microbiota nitroreduction, periplasmatic
   Clonazepam [periplasm] + 3 H+ [cytosol] + 3 NADPH [cytosol] <=> 7-Aminoclonazepam [periplasm] + 2 H2O [cytosol] + 3 NADP+ [cytosol]

68. Deaminated Amiodarone Glucuronide (M14) beta-glucuronidase
   Deaminated Amiodarone Glucuronide (M14) + H2O => Deaminated Amiodarone (M5) + D-glucuronate  (cytosol)
   Genes: 1308540.3.522_56.peg

69. Diclofenac Acyl Glucuronide beta-glucuronidase
   Diclofenac Acyl Glucuronide + H2O => Diclofenac + D-glucuronate + H+  (cytosol)
   Genes: 1308540.3.522_56.peg

70. Di-N-Desethylamiodarone Glucuronide Conjugate (DDEA_Glc) beta-glucuronidase
   Di-N-Desethylamiodarone Glucuronide Conjugate (DDEA_Glc) + H2O => Di-N-Desethylamiodarone (DDEA) + D-glucuronate  (cytosol)
   Genes: 1308540.3.522_56.peg

71. Desmethylastemozole Glucuronide beta-glucuronidase
   Desmethylastemozole Glucuronide + H2O => Desmethylastemizole + D-glucuronate  (cytosol)
   Genes: 1308540.3.522_56.peg

72. Digoxin 16-Glucuronide beta-glucuronidase
   Digoxin 16-Glucuronide + H2O => Digoxin + D-glucuronate + H+  (cytosol)
   Genes: 1308540.3.522_56.peg

73. Deleobuvir Glucuronide beta-glucuronidase
   Deleobuvir Glucuronide + H2O => Deleobuvir + D-glucuronate + 2 H+  (cytosol)
   Genes: 1308540.3.522_56.peg

74. Donepezil Metabolite M11 beta-glucuronidase
   Donepezil Metabolite M11 + H2O => 6-O-Desmethyldonepezil + D-glucuronate  (cytosol)
   Genes: 1308540.3.522_56.peg

75. Donepezil Metabolite M12 beta-glucuronidase
   Donepezil Metabolite M12 + H2O => 5-O-Desmethyl Donepezil + D-glucuronate  (cytosol)
   Genes: 1308540.3.522_56.peg

76. Donepezil Metabolite M13 beta-glucuronidase
   Donepezil Metabolite M13 + H2O => Donepezil Metabolite M9 + D-glucuronate  (cytosol)
   Genes: 1308540.3.522_56.peg

77. Donepezil Metabolite M14 beta-glucuronidase
   Donepezil Metabolite M14 + H2O => Donepezil Metabolite M9 + D-glucuronate  (cytosol)
   Genes: 1308540.3.522_56.peg

78. Etravarine Dihydroxylated Glucuronide beta-glucuronidase
   Etravarine Dihydroxylated Glucuronide + H2O => Etravarine Dihydroxylated (M4, M5, M6) + D-glucuronate + H+  (cytosol)
   Genes: 1308540.3.522_56.peg

79. Dihydroxyvoriconazole Glucuronide beta-glucuronidase
   Dihydroxyvoriconazole Glucuronide + H2O => Dihydroxyvoriconazole + D-glucuronate + H+  (cytosol)
   Genes: 1308540.3.522_56.peg

80. Dextrorphan O-Glucuronide beta-glucuronidase
   Dextrorphan O-Glucuronide + H2O => Dextrorphan + D-glucuronate + H+  (cytosol)
   Genes: 1308540.3.522_56.peg

81. Efavirenz Glucuronide beta-glucuronidase
   Efavirenz Glucuronide + H2O => Efavirenz + D-glucuronate + H+  (cytosol)
   Genes: 1308540.3.522_56.peg

82. Eltrombopag Glucuronide (M2) beta-glucuronidase
   Eltrombopag Glucuronide (M2) + H2O => Eltrombopag + D-glucuronate + H+  (cytosol)
   Genes: 1308540.3.522_56.peg

83. Eltrombopag M4 (Glucuronide Conjugate) beta-glucuronidase
   Eltrombopag M4 (Glucuronide Conjugate) + H2O => D-glucuronate + H+ + Sb_Y (Intermediate Of M4)  (cytosol)
   Genes: 1308540.3.522_56.peg

84. Estradiol-17-glucuronide beta-glucuronidase
   17beta-estradiol 3-glucosiduronic acid + H2O => Estradiol c + D-glucuronate + H+  (cytosol)
   Genes: 1308540.3.522_56.peg

85. Estriol-16-glucuronide beta-glucuronidase
   16-Glucuronide-estriol + H2O => Estriol c + D-glucuronate + H+  (cytosol)
   Genes: 1308540.3.522_56.peg

86. Estrone-3-glucuronide beta-glucuronidase
   estrone 3-glucosiduronic acid + H2O => Estrone cytosol + D-glucuronate + H+  (cytosol)
   Genes: 1308540.3.522_56.peg

87. Ezetimibe Glucuronide beta-glucuronidase
   Ezetimibe Glucuronide + H2O => Ezetimibe + D-glucuronate  (cytosol)
   Genes: 1308540.3.522_56.peg

88. Cytosine Deaminase (5-Fluorocytosine)
   5-Fluorocytosine + H2O + H+ => 5-Fluorouracil + Ammonium  (cytosol)
   Genes: 1308540.3.3653.peg

89. Cytosine Deaminase (5-Fluorocytosine), periplasmatic
   5-Fluorocytosine + H2O + H+ => 5-Fluorouracil + Ammonium  (periplasm)

90. fluvstatin-glucuronide beta-glucuronidase
   fluvstatin-glucuronide + H2O => fluvastatin + D-glucuronate  (cytosol)
   Genes: 1308540.3.522_56.peg

91. des-isopropyl-dihydro-fluvastatin-tetranor-glucuronide beta-glucuronidase
   des-isopropyl-dihydro-fluvastatin-tetranor-glucuronide + H2O => des-isopropyl-dihydro-fluvastatin-tetranor + D-glucuronate  (cytosol)
   Genes: 1308540.3.522_56.peg

92. Galantamine Glucuronide beta-glucuronidase
   Galantamine Glucuronide + H2O => D-glucuronate + Galantamine  (cytosol)
   Genes: 1308540.3.522_56.peg

93. Gemfibrozil 1-O-Beta-Glucuronide beta-glucuronidase
   Gemfibrozil 1-O-Beta-Glucuronide + H2O => D-glucuronate + Gemfibrozil + H+  (cytosol)
   Genes: 1308540.3.522_56.peg

94. M3 Glucuronide beta-glucuronidase
   M3 Glucuronide + H2O => D-glucuronate + Gemfibrozil M3 (Benzoic Acid Metabolite) + H+  (cytosol)
   Genes: 1308540.3.522_56.peg

95. M2 Glucuronide beta-glucuronidase
   M2 Glucuronide + H2O => D-glucuronate + Gemfibrozil M2 (Benzyl Alcohol Metabolite) + H+  (cytosol)
   Genes: 1308540.3.522_56.peg

96. M1 Glucuronide beta-glucuronidase
   M1 Glucuronide + H2O => D-glucuronate + Gemfibrozil M1 (4-Ring Hydroxylated Metabolite) + H+  (cytosol)
   Genes: 1308540.3.522_56.peg

97. glucuronide-thiomethyl-acetaminophen conjugate beta-glucuronidase
   glucuronide-thiomethyl-acetaminophen conjugate + H2O => D-glucuronate + thiomethyl-conjugate-acetaminophen  (cytosol)
   Genes: 1308540.3.522_56.peg

98. H+/K+ Gastric/Non-Gastric P-ATPase And ABC ATPase, periplasmatic, EC 3.6.3.10, 3.6.3.12
   ATP [cytosol] + H2O [cytosol] + potassium [periplasm] => ADP [cytosol] + H+ [periplasm] + potassium [cytosol] + phosphate [cytosol]

99. Hesperetin 3 7-Diglucuronide beta-glucuronidase
   H2O + Hesperetin 3,7-Diglucuronide => D-glucuronate + Hesperetin 7-O-Glucuronide (Aglycone Of Hesperidin)  (cytosol)
   Genes: 1308540.3.522_56.peg

100. Hesperetin 7-O-Glucuronide (Aglycone Of Hesperidin) beta-glucuronidase
   H2O + Hesperetin 7-O-Glucuronide (Aglycone Of Hesperidin) => D-glucuronate + Hesperetin  (cytosol)
   Genes: 1308540.3.522_56.peg

101. Hesperetin 3 7-Diglucuronide beta-glucuronidase
   H2O + Hesperetin 3,7-Diglucuronide => D-glucuronate + Hesperetin 3-O-Glucuronide (Aglycone Of Hesperidin)  (cytosol)
   Genes: 1308540.3.522_56.peg

102. Hesperetin 3-O-Glucuronide (Aglycone Of Hesperidin) beta-glucuronidase
   H2O + Hesperetin 3-O-Glucuronide (Aglycone Of Hesperidin) => D-glucuronate + Hesperetin  (cytosol)
   Genes: 1308540.3.522_56.peg

103. Hesperetin 3-O-Glucuronide 7-Sulfate beta-glucuronidase
   H2O + Hesperetin 3-O-Glucuronide 7-Sulfate => D-glucuronate + H+ + Hesperetin 7-O-Sulfate  (cytosol)
   Genes: 1308540.3.522_56.peg

104. Hesperetin 7-O-Glucuronide 3-Sulfate beta-glucuronidase
   H2O + Hesperetin 7-O-Glucuronide 3-Sulfate => D-glucuronate + H+ + Hesperetin 3-O-Sulfate  (cytosol)
   Genes: 1308540.3.522_56.peg

105. ibuprofen acyl glucuronide beta-glucuronidase
   H2O + ibuprofen acyl glucuronide => D-glucuronate + H+ + ibuprofen-S  (cytosol)
   Genes: 1308540.3.522_56.peg

106. Indomethacin Glucuronide beta-glucuronidase
   H2O + Indomethacin Glucuronide => D-glucuronate + H+ + Indomethacin  (cytosol)
   Genes: 1308540.3.522_56.peg

107. Indanyl Glucuronide M1 beta-glucuronidase
   H2O + Indanyl Glucuronide M1 => D-glucuronate + H+ + Indinavir  (cytosol)
   Genes: 1308540.3.522_56.peg

108. 5-aminosalicylic acid acetylation
   Acetyl-CoA + Isoniazid <=> N-Acetylisoniazid + CoA  (cytosol)
   Genes: 1308540.3.4079_48.peg or 1308540.3.4975_48.peg

109. Isosorbide 5-Mononitrate 2-Beta-D-Glucuronide beta-glucuronidase
   H2O + Isosorbide 5-Mononitrate 2-Beta-D-Glucuronide => D-glucuronate + Isosorbide 5-Mononitrate  (cytosol)
   Genes: 1308540.3.522_56.peg

110. Ketoprofen Glucuronide beta-glucuronidase
   H2O + Ketoprofen Glucuronide => D-glucuronate + H+ + Ketoprofen (2-(3-Benzoylphenyl)Propionic Acid)  (cytosol)
   Genes: 1308540.3.522_56.peg

111. Losartan-N1-glucuronide beta-glucuronidase
   H2O + Losartan-N1-glucuronide => D-glucuronate + H+ + Losartan  (cytosol)
   Genes: 1308540.3.522_56.peg

112. Losartan-M4 (glucuronide derivative) beta-glucuronidase
   H2O + Losartan-M4 (glucuronide derivative) => D-glucuronate + H+ + Losartan-E3174/ losartan-M6  (cytosol)
   Genes: 1308540.3.522_56.peg

113. Losartan-N2-glucuronide / Losartan-M7 beta-glucuronidase
   H2O + Losartan-N2-glucuronide / Losartan-M7 => D-glucuronate + H+ + Losartan  (cytosol)
   Genes: 1308540.3.522_56.peg

114. Midazolam-glucuronide beta-glucuronidase
   H2O + Midazolam-Glucuronide => D-glucuronate + H+ + Midazolam  (cytosol)
   Genes: 1308540.3.522_56.peg

115. Midazolam Glucuronide beta-glucuronidase
   H2O + Midazolam Glucuronide => D-glucuronate + Midazolam  (cytosol)
   Genes: 1308540.3.522_56.peg

116. Misonidazole Glucuronide beta-glucuronidase
   H2O + Misonidazole Glucuronide => D-glucuronate + Misonidazole  (cytosol)
   Genes: 1308540.3.522_56.peg

117. Morphine 3-Glucuronide beta-glucuronidase
   H2O + Morphine 3-Glucuronide => D-glucuronate + H+ + Morphine  (cytosol)
   Genes: 1308540.3.522_56.peg

118. Morphine 6-Glucuronide beta-glucuronidase
   H2O + Morphine 6-Glucuronide => D-glucuronate + H+ + Morphine  (cytosol)
   Genes: 1308540.3.522_56.peg

119. Metronidazole Beta-D-Glucuronide beta-glucuronidase
   H2O + Metronidazole Beta-D-Glucuronide => D-glucuronate + Metronidazole  (cytosol)
   Genes: 1308540.3.522_56.peg

120. Nisoldipine (M5) Glucuronide beta-glucuronidase
   H2O + Nisoldipine (M5) Glucuronide => D-glucuronate + H+ + Nisoldipine (M5)  (cytosol)
   Genes: 1308540.3.522_56.peg

121. Norverapamil Glucuronide beta-glucuronidase
   H2O + H+ + Norverapamil Glucuronide => D-glucuronate + Norverapamil  (cytosol)
   Genes: 1308540.3.522_56.peg

122. beta-glucuronidase reaction product export Norverapamil, periplasmatic
   Norverapamil [cytosol] => Norverapamil [periplasm]

123. Nitrazepam Microbiota nitroreduction, periplasmatic
   3 H+ [periplasm] + 3 NADPH [cytosol] + Nitrazepam, Benzalin, Neozepam [periplasm] <=> 7-Amino Nitrozepam [periplasm] + 2 H2O [periplasm] + 3 NADP+ [cytosol]

124. N-Hydroxylated Phenacetin Glucuronide beta-glucuronidase
   N-Hydroxylated Phenacetin Glucuronide + H2O => N-Hydroxylated Phenacetin + D-glucuronate  (cytosol)
   Genes: 1308540.3.522_56.peg

125. O-Desmethylepigalantamine Glucuronide beta-glucuronidase
   H2O + O-Desmethylepigalantamine Glucuronide => D-glucuronate + O-Desmethylepigalantamine  (cytosol)
   Genes: 1308540.3.522_56.peg

126. O-Desmethylgalantamine Glucuronide beta-glucuronidase
   H2O + O-Desmethylgalantamine Glucuronide => D-glucuronate + O-Desmethylgalantamine  (cytosol)
   Genes: 1308540.3.522_56.peg

127. Etravarine Monohydroxylated Glucuronide (M7) beta-glucuronidase
   H2O + Etravarine Monohydroxylated Glucuronide (M7) => D-glucuronate + H+ + Etravarine Monohydroxylated (M1, M2, M3)  (cytosol)
   Genes: 1308540.3.522_56.peg

128. Phenobarbital O-Glucuronide beta-glucuronidase
   H2O + Phenobarbital O-Glucuronide => D-glucuronate + P-Hydroxyphenobarbital  (cytosol)
   Genes: 1308540.3.522_56.peg

129. 3-(3-Hydroxyphenyl)Propionate Glucuronide beta-glucuronidase
   H2O + 3-(3-Hydroxyphenyl)Propionate Glucuronide => D-glucuronate + p-hydroxyphenylpropionic acid  (cytosol)
   Genes: 1308540.3.522_56.peg

130. Phenacetin Glucuronide beta-glucuronidase
   H2O + Phenacetin Glucuronide => N-Hydroxylated Phenacetin + D-glucuronate  (cytosol)
   Genes: 1308540.3.522_56.peg

131. Probenecid Acyl Beta-D-Glucuronide beta-glucuronidase
   H2O + Probenecid Acyl Beta-D-Glucuronide => D-glucuronate + H+ + Probenecid  (cytosol)
   Genes: 1308540.3.522_56.peg

132. Prontosil Glucuronide beta-glucuronidase
   H2O + Prontosil Glucuronide => D-glucuronate + Prontosil  (cytosol)
   Genes: 1308540.3.522_56.peg

133. Propranolol Glucuronide beta-glucuronidase
   H2O + Propranolol Glucuronide => D-glucuronate + Propranolol  (cytosol)
   Genes: 1308540.3.522_56.peg

134. Paroxetine Mii Glucuronide beta-glucuronidase
   H2O + Paroxetine Mii Glucuronide => D-glucuronate + H+ + Paroxetine Mii  (cytosol)
   Genes: 1308540.3.522_56.peg

135. Paroxetine Mi Glucuronide beta-glucuronidase
   H2O + Paroxetine Mi Glucuronide => D-glucuronate + H+ + Paroxetine Mi  (cytosol)
   Genes: 1308540.3.522_56.peg

136. pitavastatin-glucuronide beta-glucuronidase
   2 H2O + pitavastatin-glucuronide => 2 D-glucuronate + 2 H+ + pitavastatin  (cytosol)
   Genes: 1308540.3.522_56.peg

137. pravastatin glucuronide beta-glucuronidase
   H2O + pravastatin glucuronide => D-glucuronate + pravastatin  (cytosol)
   Genes: 1308540.3.522_56.peg

138. Lactam N-Glucuronide Of R406 beta-glucuronidase
   H2O + Lactam N-Glucuronide Of R406 => D-glucuronate + H+ + R406  (cytosol)
   Genes: 1308540.3.522_56.peg

139. Glucuronide R529 beta-glucuronidase
   H2O + Glucuronide R529 => D-glucuronate + H+ + R529  (cytosol)
   Genes: 1308540.3.522_56.peg

140. Regorafenib-glucuronide beta-glucuronidase
   H2O + regorafenib-N-ß-glucuronide => D-glucuronate + H+ + Regorafenib  (cytosol)
   Genes: 1308540.3.522_56.peg

141. Repaglinide Acyl-Beta-D-Glucuronide beta-glucuronidase
   H2O + Repaglinide Acyl-Beta-D-Glucuronide => D-glucuronate + H+ + Repaglinide  (cytosol)
   Genes: 1308540.3.522_56.peg

142. SKF 104557 Carbamyl Glucuronide beta-glucuronidase
   H2O + SKF 104557 Carbamyl Glucuronide => CO2 + D-glucuronate + H+ + SKF 104557 (N-Despropyl Ropinirole)  (cytosol)
   Genes: 1308540.3.522_56.peg

143. SKF 96990 Glucuronide beta-glucuronidase
   H2O + SKF 96990 Glucuronide => D-glucuronate + SKF 96990  (cytosol)
   Genes: 1308540.3.522_56.peg

144. SKF 89124 Glucuronide beta-glucuronidase
   H2O + SKF 89124 Glucuronide => D-glucuronate + Hydroxy Ropinirole  (cytosol)
   Genes: 1308540.3.522_56.peg

145. rosuvastatin-glucuronide beta-glucuronidase
   2 H2O + rosuvastatin-glucuronide => 2 D-glucuronate + 2 H+ + rosuvastatin  (cytosol)
   Genes: 1308540.3.522_56.peg

146. R-6-Hydroxywarfarin Glucuronate beta-glucuronidase
   R-6-Hydroxywarfarin Glucuronate + H2O => R-6-Hydroxywarfarin + D-glucuronate + 2 H+  (cytosol)
   Genes: 1308540.3.522_56.peg

147. R-7-Hydroxy Warfarin Glucuronate beta-glucuronidase
   R-7-Hydroxy Warfarin Glucuronate + H2O => R-7-Hydroxywarfarin + D-glucuronate + 2 H+  (cytosol)
   Genes: 1308540.3.522_56.peg

148. R-8-Hydroxywarfarin Glucuronate beta-glucuronidase
   R-8-Hydroxywarfarin Glucuronate + H2O => R-8-Hydroxywarfarin + D-glucuronate + 2 H+  (cytosol)
   Genes: 1308540.3.522_56.peg

149. SCH 488128 beta-glucuronidase
   H2O + SCH 488128 => Ezetimibe + D-glucuronate  (cytosol)
   Genes: 1308540.3.522_56.peg

150. SCH 57871 Glucuronide beta-glucuronidase
   H2O + SCH 57871 Glucuronide => D-glucuronate + SCH 57871  (cytosol)
   Genes: 1308540.3.522_56.peg

151. Selenate reductase (2-demethylmenaquinone), periplasmatic
   2-Demethylmenaquinol 8 [cytosol] + selenate [periplasm] => 2-Demethylmenaquinone 8 [cytosol] + H2O [periplasm] + selenite [periplasm]

152. Selenate reductase (Menaquinol), periplasmatic
   Menaquinol 8 [cytosol] + selenate [periplasm] => H2O [periplasm] + Menaquinone 8 [cytosol] + selenite [periplasm]

153. Nw 1689 Acyl Glucuronide beta-glucuronidase
   H2O + Nw 1689 Acyl Glucuronide => D-glucuronate + H+ + Nw 1689 (N-Dealkylated Safinamide)  (cytosol)
   Genes: 1308540.3.522_56.peg

154. Sulfathiazole Glucuronide beta-glucuronidase
   H2O + Sulfathiazole Glucuronide => D-glucuronate + Sulfathiazole  (cytosol)
   Genes: 1308540.3.522_56.peg

155. simvastatin-acyl-glucuronide beta-glucuronidase
   H2O + simvastatin-acyl-glucuronide => D-glucuronate + H+ + simvastatin dihydroxy acid form  (cytosol)
   Genes: 1308540.3.522_56.peg

156. 2-Sulfamoylacetylphenol Glucuronide beta-glucuronidase
   H2O + 2-Sulfamoylacetylphenol Glucuronide => D-glucuronate + H+ + 2-Sulfamoylacetylphenol  (cytosol)
   Genes: 1308540.3.522_56.peg

157. SN38 glucuronide beta-glucuronidase
   H2O + SN38 glucuronide => D-glucuronate + H+ + SN-38  (cytosol)
   Genes: 1308540.3.522_56.peg

158. Sulfinpyrazone Glucuronide beta-glucuronidase
   H2O + Sulfinpyrazone Glucuronide => D-glucuronate + Sulfinpyrazone  (cytosol)
   Genes: 1308540.3.522_56.peg

159. Sulfinpyrazone Sulfone Glucuronide beta-glucuronidase
   H2O + Sulfinpyrazone Sulfone Glucuronide => D-glucuronate + Sulfinpyrazone Sulfone  (cytosol)
   Genes: 1308540.3.522_56.peg

160. Sitagliptin M3 (Ether Glucuronide Conjugate Of A Hydroxylated Derivative) beta-glucuronidase
   H2O + Sitagliptin M3 (Ether Glucuronide Conjugate Of A Hydroxylated Derivative) => D-glucuronate + Sitagliptin  (cytosol)
   Genes: 1308540.3.522_56.peg

161. Sitagliptin M4 (N-Carbomyl Glucuronide Conjugate) beta-glucuronidase
   H2O + H+ + Sitagliptin M4 (N-Carbomyl Glucuronide Conjugate) => CO2 + D-glucuronate + Sitagliptin  (cytosol)
   Genes: 1308540.3.522_56.peg

162. S-4-Hydroxywarfarin Glucuronate beta-glucuronidase
   S-4-Hydroxywarfarin Glucuronate + H2O => S-4-Hydroxywarfarin + D-glucuronate + 2 H+  (cytosol)
   Genes: 1308540.3.522_56.peg

163. S-6-Hydroxywarfarin Glucuronate beta-glucuronidase
   S-6-Hydroxywarfarin Glucuronate + H2O => S-6-Hydroxywarfarin + D-glucuronate + 2 H+  (cytosol)
   Genes: 1308540.3.522_56.peg

164. N-(2-Methyl-3-Chlorophenyl)-Anthranilic Acid beta-glucuronidase
   H2O + N-(2-Methyl-3-Chlorophenyl)-Anthranilic Acid => D-glucuronate + H+ + Tolfenamic Acid  (cytosol)
   Genes: 1308540.3.522_56.peg

165. Troglitazone Glucuronide beta-glucuronidase
   H2O + Troglitazone Glucuronide => D-glucuronate + Troglitazone  (cytosol)
   Genes: 1308540.3.522_56.peg

166. NAD(P) transhydrogenase, periplasmatic, EC 1.6.1.1
   2 H+ [periplasm] + NADH [cytosol] + NADP+ [cytosol] => 2 H+ [cytosol] + NAD+ [cytosol] + NADPH [cytosol]

167. N-(2-Hydroxymethyl-3-Chlorophenyl)-Anthranilic Acid beta-glucuronidase
   H2O + N-(2-Hydroxymethyl-3-Chlorophenyl)-Anthranilic Acid => D-glucuronate + H+ + Tolfenamic Acid 2  (cytosol)
   Genes: 1308540.3.522_56.peg

168. N-(2-Hydroxymethyl-3-Chloro-4-Hydroxyphenyl)-Anthranilic Acid beta-glucuronidase
   H2O + N-(2-Hydroxymethyl-3-Chloro-4-Hydroxyphenyl)-Anthranilic Acid => D-glucuronate + H+ + Tolfenamic Acid 2A  (cytosol)
   Genes: 1308540.3.522_56.peg

169. N-(2-Formyl-3-Chlorophenyl) Anthranilic Acid beta-glucuronidase
   H2O + N-(2-Formyl-3-Chlorophenyl) Anthranilic Acid => D-glucuronate + H+ + Tolfenamic Acid 3  (cytosol)
   Genes: 1308540.3.522_56.peg

170. Tolfenamic Acid M4A beta-glucuronidase
   H2O + Tolfenamic Acid M4A => D-glucuronate + H+ + Tolfenamic Acid 1A  (cytosol)
   Genes: 1308540.3.522_56.peg

171. N-(2-Methyl-3- Chloro-4-Hydroxyphenyl)-Anthranilic Acid beta-glucuronidase
   H2O + N-(2-Methyl-3- Chloro-4-Hydroxyphenyl)-Anthranilic Acid => D-glucuronate + H+ + Tolfenamic Acid 1A  (cytosol)
   Genes: 1308540.3.522_56.peg

172. Tolfenamic Acid M5A beta-glucuronidase
   H2O + Tolfenamic Acid M5A => D-glucuronate + Tolfenamic Acid 1B  (cytosol)
   Genes: 1308540.3.522_56.peg

173. Tolfenamic Acid M5B beta-glucuronidase
   H2O + Tolfenamic Acid M5B => D-glucuronate + N-(2-Methyl-3-Chloro-5-Hydroxyphenyl)-Anthranilic Acid  (cytosol)
   Genes: 1308540.3.522_56.peg

174. N-(2-Methyl-3-Chloro-5-Hydroxyphenyl)-Anthranilic Acid beta-glucuronidase
   H2O + N-(2-Methyl-3-Chloro-5-Hydroxyphenyl)-Anthranilic Acid => D-glucuronate + H+ + Tolfenamic Acid 1B  (cytosol)
   Genes: 1308540.3.522_56.peg

175. N-(2-Carboxy-3-Chlorophenyl)-Anthranilic Acid beta-glucuronidase
   H2O + N-(2-Carboxy-3-Chlorophenyl)-Anthranilic Acid => D-glucuronate + H+ + Tolfenamic Acid 4  (cytosol)
   Genes: 1308540.3.522_56.peg

176. N-(2-Methyl-3-Chloro-4-Metoxyphenyl)-Anthranilic Acid beta-glucuronidase
   H2O + N-(2-Methyl-3-Chloro-4-Metoxyphenyl)-Anthranilic Acid => D-glucuronate + H+ + Tolfenamic Acid 1X  (cytosol)
   Genes: 1308540.3.522_56.peg

177. Telmisartan Glucuronide beta-glucuronidase
   H2O + Telmisartan Glucuronide => D-glucuronate + H+ + Telmisartan  (cytosol)
   Genes: 1308540.3.522_56.peg

178. Tolcapone N-Acetyl Amino Glucuronide beta-glucuronidase
   H2O + Tolcapone N-Acetyl Amino Glucuronide => D-glucuronate + Tolcapone N-Acetyl Amino Metabolite  (cytosol)
   Genes: 1308540.3.522_56.peg

179. Tolcapone Amine Glucuronide beta-glucuronidase
   H2O + Tolcapone Amine Glucuronide => D-glucuronate + Tolcapone Amine Derivative  (cytosol)
   Genes: 1308540.3.522_56.peg

180. Tolcapone 3-Beta-D-Glucuronide beta-glucuronidase
   H2O + Tolcapone 3-Beta-D-Glucuronide => D-glucuronate + Tolcapone  (cytosol)
   Genes: 1308540.3.522_56.peg

181. Tempol 1-O-Glucuronide And 4-O-Glucoside beta-glucuronidase
   H2O + Tempol 1-O-Glucuronide And 4-O-Glucoside => D-glucuronate + H+ + Tempol 4-O-Glucoside  (cytosol)
   Genes: 1308540.3.522_56.peg

182. Tempol 4-O-Glucuronide beta-glucuronidase
   H2O + Tempol 4-O-Glucuronide => D-glucuronate + H+ + Tempol Hydroxylamine  (cytosol)
   Genes: 1308540.3.522_56.peg

183. thiomethyl-sulphoxide-acetaminophen-glucuronide beta-glucuronidase
   H2O + thiomethyl-sulphoxide-acetaminophen-glucuronide => D-glucuronate + thiomethyl-sulphoxide-conjugate-acetaminophen  (cytosol)
   Genes: 1308540.3.522_56.peg

184. Eltrombopag M3 (Glucuronide Conjugate) beta-glucuronidase
   2 S-Adenosyl-L-homocysteine + Eltrombopag M3 (Glucuronide Conjugate) + 4 H+ + 2 NADH => 2 S-Adenosyl-L-methionine + D-glucuronate + 2 NAD+ + Sb-611855 (Intermediate Of M3)  (cytosol)
   Genes: 1308540.3.522_56.peg

185. glucuronide-conjugate of 3-methoxy-acetaminophen beta-glucuronidase
   S-Adenosyl-L-methionine + glucuronide-conjugate of 3-methoxy-acetaminophen + H2O => 3-methoxy-acetaminophen + S-Adenosyl-L-homocysteine + D-glucuronate + H+  (cytosol)
   Genes: 1308540.3.522_56.peg

Genes: 1308540.3.522_56.peg, 1308540.3.1062_36.peg, 1308540.3.4079_48.peg, 1308540.3.4975_48.peg, 1308540.3.3653.peg

Subsystem: Drug metabolism